Biosynthesis of secondary metabolites - Pectobacterium parmentieri RNS 08-42-1A (part 1 of 3)
KEGG pathway ppar01110
Organism: Pectobacterium parmentieri RNS 08-42-1A (Prokaryotes > Bacteria > Enterobacteria > Pectobacterium)
The steps and any description are KEGG's general ones. This genome's genes are matched to them by orthology.
Class: Pathway map

Heme biosynthesis, plants and bacteria, glutamate => heme (module M00121, complete in this genome)
1) L-Glutamate <=> L-Glutamyl-tRNA(Glu). tRNA(Glu) + L-Glutamate + ATP <=> L-Glutamyl-tRNA(Glu) + Diphosphate + AMP (R05578, EC 6.1.1.17). Catalysed by glutamyl-tRNA synthetase: A8F97_12915.
2) L-Glutamyl-tRNA(Glu) <=> (S)-4-Amino-5-oxopentanoate. L-Glutamyl-tRNA(Glu) + NADPH + H+ <=> (S)-4-Amino-5-oxopentanoate + tRNA(Glu) + NADP+ (R04109, EC 1.2.1.70). Catalysed by glutamyl-tRNA reductase: A8F97_06595.
3) (S)-4-Amino-5-oxopentanoate <=> 5-Aminolevulinate. 5-Aminolevulinate <=> (S)-4-Amino-5-oxopentanoate (R02272, EC 5.4.3.8). Catalysed by glutamate-1-semialdehyde 2,1-aminomutase: A8F97_13020.
4) 5-Aminolevulinate <=> Porphobilinogen. 2 5-Aminolevulinate <=> Porphobilinogen + 2 H2O (R00036, EC 4.2.1.24). Catalysed by porphobilinogen synthase: A8F97_20250.
5) Porphobilinogen <=> Hydroxymethylbilane. 4 Porphobilinogen + H2O <=> Hydroxymethylbilane + 4 Ammonia (R00084, EC 2.5.1.61). Catalysed by hydroxymethylbilane synthase: A8F97_20650.
6) Hydroxymethylbilane <=> Uroporphyrinogen III. Hydroxymethylbilane <=> Uroporphyrinogen III + H2O (R03165, EC 4.2.1.75). Catalysed by uroporphyrinogen-III synthase: A8F97_20645.
7) Uroporphyrinogen III <=> Coproporphyrinogen III. Uroporphyrinogen III <=> Coproporphyrinogen III + 4 CO2 (R03197, EC 4.1.1.37). Catalysed by uroporphyrinogen decarboxylase: A8F97_17260.
8) Coproporphyrinogen III <=> Protoporphyrinogen IX. Coproporphyrinogen III + Oxygen <=> Protoporphyrinogen IX + 2 CO2 + 2 H2O (R03220, EC 1.3.3.3). Catalysed by coproporphyrinogen III oxidase: A8F97_13970. Alternatively: Coproporphyrinogen III + 2 S-Adenosyl-L-methionine <=> Protoporphyrinogen IX + 2 CO2 + 2 L-Methionine + 2 5'-Deoxyadenosine (R06895, EC 1.3.98.3). Catalysed by oxygen-independent coproporphyrinogen III oxidase: A8F97_11205, A8F97_18890.
9) Protoporphyrinogen IX <=> Protoporphyrin. Protoporphyrinogen IX + 3 Quinone <=> Protoporphyrin + 3 Hydroquinone (R09489, EC 1.3.5.3). Catalysed by menaquinone-dependent protoporphyrinogen oxidase: A8F97_20300.
10) Protoporphyrin <=> Heme. Protoporphyrin + Fe2+ <=> Heme + 2 H+ (R00310, EC 4.98.1.1). Catalysed by protoporphyrin/coproporphyrin ferrochelatase: A8F97_02500.

Valine/isoleucine biosynthesis, pyruvate => valine / 2-oxobutanoate => isoleucine (module M00019, complete in this genome)
1) Pyruvate <=> (S)-2-Acetolactate. (S)-2-Acetolactate + CO2 <=> 2 Pyruvate (R00226, EC 2.2.1.6). Catalysed by acetolactate synthase I/II/III large subunit: A8F97_14760, A8F97_20375, A8F97_22440, A8F97_22540; acetolactate synthase I/III small subunit: A8F97_22435, A8F97_22545; acetolactate synthase II small subunit: ilvM (A8F97_20380).
2) (S)-2-Acetolactate <=> 3-Hydroxy-3-methyl-2-oxobutanoic acid (R05071, EC 1.1.1.86). Catalysed by ketol-acid reductoisomerase: A8F97_20415.
3) 3-Hydroxy-3-methyl-2-oxobutanoic acid <=> (R)-2,3-Dihydroxy-3-methylbutanoate. (R)-2,3-Dihydroxy-3-methylbutanoate + NADP+ <=> 3-Hydroxy-3-methyl-2-oxobutanoic acid + NADPH + H+ (R04440, EC 1.1.1.86). Catalysed by ketol-acid reductoisomerase: A8F97_20415.
  Alternative to steps 2-3: (S)-2-Acetolactate => (R)-2,3-Dihydroxy-3-methylbutanoate. (R)-2,3-Dihydroxy-3-methylbutanoate + NADP+ <=> (S)-2-Acetolactate + NADPH + H+ (R04439, EC 1.1.1.86). Catalysed by ketol-acid reductoisomerase: A8F97_20415.
4) (R)-2,3-Dihydroxy-3-methylbutanoate <=> 3-Methyl-2-oxobutanoic acid. (R)-2,3-Dihydroxy-3-methylbutanoate <=> 3-Methyl-2-oxobutanoic acid + H2O (R04441, EC 4.2.1.9). Catalysed by dihydroxy-acid dehydratase: A8F97_20390.
5) 3-Methyl-2-oxobutanoic acid <=> L-Valine. L-Valine + 2-Oxoglutarate <=> 3-Methyl-2-oxobutanoic acid + L-Glutamate (R01214, EC 2.6.1.42). Catalysed by branched-chain amino acid aminotransferase: A8F97_20385.
6) New starting compound: 2-Oxobutanoate <=> (S)-2-Aceto-2-hydroxybutanoate. Pyruvate + 2-Oxobutanoate <=> (S)-2-Aceto-2-hydroxybutanoate + CO2 (R08648, EC 2.2.1.6). Catalysed by acetolactate synthase I/II/III large subunit: A8F97_14760, A8F97_20375, A8F97_22440, A8F97_22540; acetolactate synthase I/III small subunit: A8F97_22435, A8F97_22545; acetolactate synthase II small subunit: ilvM.
7) (S)-2-Aceto-2-hydroxybutanoate <=> (R)-3-Hydroxy-3-methyl-2-oxopentanoate (R05069, EC 1.1.1.86). Catalysed by ketol-acid reductoisomerase: A8F97_20415.
8) (R)-3-Hydroxy-3-methyl-2-oxopentanoate <=> (R)-2,3-Dihydroxy-3-methylpentanoate. (R)-2,3-Dihydroxy-3-methylpentanoate + NADP+ <=> (R)-3-Hydroxy-3-methyl-2-oxopentanoate + NADPH + H+ (R05068, EC 1.1.1.86). Catalysed by ketol-acid reductoisomerase: A8F97_20415.
9) (R)-2,3-Dihydroxy-3-methylpentanoate <=> (S)-3-Methyl-2-oxopentanoic acid. (R)-2,3-Dihydroxy-3-methylpentanoate <=> (S)-3-Methyl-2-oxopentanoic acid + H2O (R05070, EC 4.2.1.9). Catalysed by dihydroxy-acid dehydratase: A8F97_20390.
10) (S)-3-Methyl-2-oxopentanoic acid <=> L-Isoleucine. L-Isoleucine + 2-Oxoglutarate <=> (S)-3-Methyl-2-oxopentanoic acid + L-Glutamate (R02199, EC 2.6.1.42). Catalysed by branched-chain amino acid aminotransferase: A8F97_20385.

Histidine biosynthesis, PRPP => histidine (module M00026, complete in this genome)
1) 5-Phospho-alpha-D-ribose 1-diphosphate <=> 1-(5-Phospho-D-ribosyl)-ATP. 1-(5-Phospho-D-ribosyl)-ATP + Diphosphate <=> ATP + 5-Phospho-alpha-D-ribose 1-diphosphate (R01071, EC 2.4.2.17). Catalysed by ATP phosphoribosyltransferase: A8F97_08785.
2) 1-(5-Phospho-D-ribosyl)-ATP <=> Phosphoribosyl-AMP. 1-(5-Phospho-D-ribosyl)-ATP + H2O <=> Phosphoribosyl-AMP + Diphosphate (R04035, EC 3.6.1.31). Catalysed by phosphoribosyl-AMP cyclohydrolase / phosphoribosyl-ATP pyrophosphohydrolase: A8F97_08820.
3) Phosphoribosyl-AMP <=> 5-(5-Phospho-D-ribosylaminoformimino)-1-(5-phosphoribosyl)-imidazole-4-carboxamide. Phosphoribosyl-AMP + H2O <=> 5-(5-Phospho-D-ribosylaminoformimino)-1-(5-phosphoribosyl)-imidazole-4-carboxamide (R04037, EC 3.5.4.19). Catalysed by phosphoribosyl-AMP cyclohydrolase / phosphoribosyl-ATP pyrophosphohydrolase: A8F97_08820.
4) 5-(5-Phospho-D-ribosylaminoformimino)-1-(5-phosphoribosyl)-imidazole-4-carboxamide <=> N-(5'-Phospho-D-1'-ribulosylformimino)-5-amino-1-(5''-phospho-D-ribosyl)-4-imidazolecarboxamide (R04640, EC 5.3.1.16). Catalysed by phosphoribosylformimino-5-aminoimidazole carboxamide ribotide isomerase: A8F97_08810.
5) N-(5'-Phospho-D-1'-ribulosylformimino)-5-amino-1-(5''-phospho-D-ribosyl)-4-imidazolecarboxamide <=> D-erythro-1-(Imidazol-4-yl)glycerol 3-phosphate. N-(5'-Phospho-D-1'-ribulosylformimino)-5-amino-1-(5''-phospho-D-ribosyl)-4-imidazolecarboxamide + L-Glutamine <=> D-erythro-1-(Imidazol-4-yl)glycerol 3-phosphate + 1-(5'-Phosphoribosyl)-5-amino-4-imidazolecarboxamide + L-Glutamate (R04558, EC 4.3.2.10). Catalysed by imidazole glycerol-phosphate synthase subunit HisF: A8F97_08815; imidazole glycerol-phosphate synthase subunit HisH: A8F97_08805.
6) D-erythro-1-(Imidazol-4-yl)glycerol 3-phosphate <=> 3-(Imidazol-4-yl)-2-oxopropyl phosphate. D-erythro-1-(Imidazol-4-yl)glycerol 3-phosphate <=> 3-(Imidazol-4-yl)-2-oxopropyl phosphate + H2O (R03457, EC 4.2.1.19). Catalysed by imidazoleglycerol-phosphate dehydratase / histidinol-phosphatase: A8F97_08800.
7) 3-(Imidazol-4-yl)-2-oxopropyl phosphate <=> L-Histidinol phosphate. L-Histidinol phosphate + 2-Oxoglutarate <=> 3-(Imidazol-4-yl)-2-oxopropyl phosphate + L-Glutamate (R03243, EC 2.6.1.9). Catalysed by histidinol-phosphate aminotransferase: A8F97_06870, A8F97_08795.
8) L-Histidinol phosphate <=> L-Histidinol. L-Histidinol phosphate + H2O <=> L-Histidinol + Orthophosphate (R03013, EC 3.1.3.15). Catalysed by imidazoleglycerol-phosphate dehydratase / histidinol-phosphatase: A8F97_08800; histidinol-phosphatase: A8F97_06245.
9) L-Histidinol <=> L-Histidinal. L-Histidinol + NAD+ <=> L-Histidinal + NADH + H+ (R03012, EC 1.1.1.23). Catalysed by histidinol dehydrogenase: A8F97_08790.
10) L-Histidinal <=> L-Histidine. L-Histidinal + H2O + NAD+ <=> L-Histidine + NADH + H+ (R01163, EC 1.1.1.23). Catalysed by histidinol dehydrogenase: A8F97_08790.

Riboflavin biosynthesis, plants and bacteria, GTP => riboflavin/FMN/FAD (module M00125, complete in this genome)
1) GTP <=> 2,5-Diamino-6-(5-phospho-D-ribosylamino)pyrimidin-4(3H)-one. GTP + 4 H2O <=> Formate + 2,5-Diamino-6-(5-phospho-D-ribosylamino)pyrimidin-4(3H)-one + 2 Orthophosphate (R00425, EC 3.5.4.25). Catalysed by GTP cyclohydrolase II: A8F97_05415.
2) 2,5-Diamino-6-(5-phospho-D-ribosylamino)pyrimidin-4(3H)-one <=> 5-Amino-6-(5'-phosphoribosylamino)uracil. 2,5-Diamino-6-(5-phospho-D-ribosylamino)pyrimidin-4(3H)-one + H2O <=> 5-Amino-6-(5'-phosphoribosylamino)uracil + Ammonia (R03459, EC 3.5.4.26). Catalysed by diaminohydroxyphosphoribosylaminopyrimidine deaminase / 5-amino-6-(5-phosphoribosylamino)uracil reductase: A8F97_02225.
3) 5-Amino-6-(5'-phosphoribosylamino)uracil <=> 5-Amino-6-(5'-phospho-D-ribitylamino)uracil. 5-Amino-6-(5'-phospho-D-ribitylamino)uracil + NADP+ <=> 5-Amino-6-(5'-phosphoribosylamino)uracil + NADPH + H+ (R03458, EC 1.1.1.193). Catalysed by diaminohydroxyphosphoribosylaminopyrimidine deaminase / 5-amino-6-(5-phosphoribosylamino)uracil reductase: A8F97_02225.
4) 5-Amino-6-(5'-phospho-D-ribitylamino)uracil <=> 5-Amino-6-(1-D-ribitylamino)uracil. 5-Amino-6-(5'-phospho-D-ribitylamino)uracil + H2O <=> 5-Amino-6-(1-D-ribitylamino)uracil + Orthophosphate (R07280, EC 3.1.3.104). Catalysed by FMN hydrolase / 5-amino-6-(5-phospho-D-ribitylamino)uracil phosphatase: A8F97_20685.
5) New starting compound: D-Ribulose 5-phosphate <=> L-3,4-Dihydroxybutan-2-one 4-phosphate. D-Ribulose 5-phosphate <=> L-3,4-Dihydroxybutan-2-one 4-phosphate + Formate (R07281, EC 4.1.99.12). Catalysed by 3,4-dihydroxy 2-butanone 4-phosphate synthase: A8F97_13845.
6) 5-Amino-6-(1-D-ribitylamino)uracil + L-3,4-Dihydroxybutan-2-one 4-phosphate <=> 6,7-Dimethyl-8-(D-ribityl)lumazine. 5-Amino-6-(1-D-ribitylamino)uracil + L-3,4-Dihydroxybutan-2-one 4-phosphate <=> 6,7-Dimethyl-8-(D-ribityl)lumazine + 2 H2O + Orthophosphate (R04457, EC 2.5.1.78). Catalysed by 6,7-dimethyl-8-ribityllumazine synthase: A8F97_02230.
7) 6,7-Dimethyl-8-(D-ribityl)lumazine <=> Riboflavin. 2 6,7-Dimethyl-8-(D-ribityl)lumazine <=> Riboflavin + 5-Amino-6-(1-D-ribitylamino)uracil (R00066, EC 2.5.1.9). Catalysed by riboflavin synthase: A8F97_05320.
8) Riboflavin <=> FMN. ATP + Riboflavin <=> ADP + FMN (R00549, EC 2.7.1.26). Catalysed by riboflavin kinase / FMN adenylyltransferase: A8F97_22250.
9) FMN <=> FAD. ATP + FMN <=> Diphosphate + FAD (R00161, EC 2.7.7.2). Catalysed by riboflavin kinase / FMN adenylyltransferase: A8F97_22250.

Ubiquinone biosynthesis, prokaryotes, chorismate (+ polyprenyl-PP) => ubiquinol (module M00117, complete in this genome)
1) Chorismate <=> 4-Hydroxybenzoate. 4-Hydroxybenzoate + Pyruvate <=> Chorismate (R01302, EC 4.1.3.40). Catalysed by chorismate lyase: A8F97_15315.
2) 4-Hydroxybenzoate + all-trans-Polyprenyl diphosphate <=> 4-Hydroxy-3-polyprenylbenzoate. all-trans-Polyprenyl diphosphate + 4-Hydroxybenzoate <=> 4-Hydroxy-3-polyprenylbenzoate + Diphosphate (R05000, EC 2.5.1.39). Catalysed by 4-hydroxybenzoate polyprenyltransferase: A8F97_15310.
3) 4-Hydroxy-3-polyprenylbenzoate <=> 2-Polyprenylphenol. 2-Polyprenylphenol + CO2 <=> 4-Hydroxy-3-polyprenylbenzoate (R04985, EC 4.1.1.98). Catalysed by 4-hydroxy-3-polyprenylbenzoate decarboxylase: A8F97_20260; flavin prenyltransferase: A8F97_11400.
4) 2-Polyprenylphenol <=> 2-Polyprenyl-6-hydroxyphenol. 2-Polyprenylphenol + NADPH + H+ + Oxygen <=> 2-Polyprenyl-6-hydroxyphenol + NADP+ + H2O (R08768, EC 1.14.13.240). Catalysed by 2-polyprenylphenol 6-hydroxylase: A8F97_15685.
5) 2-Polyprenyl-6-hydroxyphenol <=> 2-Polyprenyl-6-methoxyphenol. 2-Polyprenyl-6-hydroxyphenol + S-Adenosyl-L-methionine <=> 2-Polyprenyl-6-methoxyphenol + S-Adenosyl-L-homocysteine (R08769, EC 2.1.1.222). Catalysed by 2-polyprenyl-6-hydroxyphenyl methylase / 3-demethylubiquinone-9 3-methyltransferase: A8F97_02590.
6) 2-Polyprenyl-6-methoxyphenol <=> 2-Methoxy-6-all-trans-polyprenyl-1,4-benzoquinol. 2-Polyprenyl-6-methoxyphenol + Oxygen <=> 2-Methoxy-6-all-trans-polyprenyl-1,4-benzoquinol + H2O (R12658, EC 1.14.13.-). Catalysed by 2-octaprenyl-6-methoxyphenol hydroxylase: A8F97_15680.
7) 2-Methoxy-6-all-trans-polyprenyl-1,4-benzoquinol <=> 5-Methoxy-2-methyl-3-(all-trans-polyprenyl)benzene-1,4-diol. S-Adenosyl-L-methionine + 2-Methoxy-6-all-trans-polyprenyl-1,4-benzoquinol <=> S-Adenosyl-L-homocysteine + 5-Methoxy-2-methyl-3-(all-trans-polyprenyl)benzene-1,4-diol (R09737, EC 2.1.1.201). Catalysed by demethylmenaquinone methyltransferase / 2-methoxy-6-polyprenyl-1,4-benzoquinol methylase: A8F97_20215.
8) 5-Methoxy-2-methyl-3-(all-trans-polyprenyl)benzene-1,4-diol <=> 3-Demethylubiquinol. 5-Methoxy-2-methyl-3-(all-trans-polyprenyl)benzene-1,4-diol + Reduced acceptor + Oxygen <=> 3-Demethylubiquinol + Acceptor + H2O (R12067, EC 1.14.99.60). Catalysed by 3-demethoxyubiquinol 3-hydroxylase: ubiF (A8F97_02985).
9) 3-Demethylubiquinol <=> Ubiquinol. S-Adenosyl-L-methionine + 3-Demethylubiquinol <=> S-Adenosyl-L-homocysteine + Ubiquinol (R12657, EC 2.1.1.64). Catalysed by 2-polyprenyl-6-hydroxyphenyl methylase / 3-demethylubiquinone-9 3-methyltransferase: A8F97_02590.

C5 isoprenoid biosynthesis, non-mevalonate pathway (module M00096, complete in this genome)
1) D-Glyceraldehyde 3-phosphate + Pyruvate <=> 1-Deoxy-D-xylulose 5-phosphate. Pyruvate + D-Glyceraldehyde 3-phosphate <=> 1-Deoxy-D-xylulose 5-phosphate + CO2 (R05636, EC 2.2.1.7). Catalysed by 1-deoxy-D-xylulose-5-phosphate synthase: A8F97_02245.
2) 1-Deoxy-D-xylulose 5-phosphate <=> 2-C-Methyl-D-erythritol 4-phosphate. 2-C-Methyl-D-erythritol 4-phosphate + NADP+ <=> 1-Deoxy-D-xylulose 5-phosphate + NADPH + H+ (R05688, EC 1.1.1.267). Catalysed by 1-deoxy-D-xylulose-5-phosphate reductoisomerase: A8F97_01880.
3) 2-C-Methyl-D-erythritol 4-phosphate <=> 4-(Cytidine 5'-diphospho)-2-C-methyl-D-erythritol. 2-C-Methyl-D-erythritol 4-phosphate + CTP <=> 4-(Cytidine 5'-diphospho)-2-C-methyl-D-erythritol + Diphosphate (R05633, EC 2.7.7.60). Catalysed by 2-C-methyl-D-erythritol 4-phosphate cytidylyltransferase: A8F97_01050.
4) 4-(Cytidine 5'-diphospho)-2-C-methyl-D-erythritol <=> 2-Phospho-4-(cytidine 5'-diphospho)-2-C-methyl-D-erythritol. 4-(Cytidine 5'-diphospho)-2-C-methyl-D-erythritol + ATP <=> 2-Phospho-4-(cytidine 5'-diphospho)-2-C-methyl-D-erythritol + ADP (R05634, EC 2.7.1.148). Catalysed by 4-diphosphocytidyl-2-C-methyl-D-erythritol kinase: A8F97_06585.
5) 2-Phospho-4-(cytidine 5'-diphospho)-2-C-methyl-D-erythritol <=> 2-C-Methyl-D-erythritol 2,4-cyclodiphosphate. 2-Phospho-4-(cytidine 5'-diphospho)-2-C-methyl-D-erythritol <=> 2-C-Methyl-D-erythritol 2,4-cyclodiphosphate + CMP (R05637, EC 4.6.1.12). Catalysed by 2-C-methyl-D-erythritol 2,4-cyclodiphosphate synthase: A8F97_01055.
6) 2-C-Methyl-D-erythritol 2,4-cyclodiphosphate <=> 1-Hydroxy-2-methyl-2-butenyl 4-diphosphate. 2-C-Methyl-D-erythritol 2,4-cyclodiphosphate + 2 Reduced ferredoxin <=> 1-Hydroxy-2-methyl-2-butenyl 4-diphosphate + H2O + 2 Oxidized ferredoxin (R08689, EC 1.17.7.1). Catalysed by (E)-4-hydroxy-3-methylbut-2-enyl-diphosphate synthase: A8F97_12565. Alternatively: 1-Hydroxy-2-methyl-2-butenyl 4-diphosphate + H2O + Oxidized flavodoxin <=> 2-C-Methyl-D-erythritol 2,4-cyclodiphosphate + Reduced flavodoxin (R10859, EC 1.17.7.3). Catalysed by (E)-4-hydroxy-3-methylbut-2-enyl-diphosphate synthase: A8F97_12565.
7) 1-Hydroxy-2-methyl-2-butenyl 4-diphosphate <=> Isopentenyl diphosphate. 1-Hydroxy-2-methyl-2-butenyl 4-diphosphate + 2 Reduced ferredoxin + 2 H+ <=> Isopentenyl diphosphate + 2 Oxidized ferredoxin + H2O (R05884, EC 1.17.7.4). Catalysed by 4-hydroxy-3-methylbut-2-en-1-yl diphosphate reductase: A8F97_22270.
8) Isopentenyl diphosphate <=> Dimethylallyl diphosphate (R01123, EC 5.3.3.2). Catalysed by isopentenyl-diphosphate Delta-isomerase: A8F97_04080.

Siroheme biosynthesis, glutamyl-tRNA => siroheme (module M00846, complete in this genome)
1) L-Glutamyl-tRNA(Glu) <=> (S)-4-Amino-5-oxopentanoate. Reaction R04109 (A8F97_06595), as in step 2 of module M00121.
2) (S)-4-Amino-5-oxopentanoate <=> 5-Aminolevulinate. Reaction R02272 (A8F97_13020), as in step 3 of module M00121.
3) 5-Aminolevulinate <=> Porphobilinogen. Reaction R00036 (A8F97_20250), as in step 4 of module M00121.
4) Porphobilinogen <=> Hydroxymethylbilane. Reaction R00084 (A8F97_20650), as in step 5 of module M00121.
5) Hydroxymethylbilane <=> Uroporphyrinogen III. Reaction R03165 (A8F97_20645), as in step 6 of module M00121.
6) Uroporphyrinogen III <=> Precorrin 2. 2 S-Adenosyl-L-methionine + Uroporphyrinogen III <=> 2 S-Adenosyl-L-homocysteine + Precorrin 2 (R03194, EC 2.1.1.107). Catalysed by uroporphyrin-III C-methyltransferase / precorrin-2 dehydrogenase / sirohydrochlorin ferrochelatase: A8F97_01005, A8F97_21235; uroporphyrin-III C-methyltransferase: A8F97_11045; uroporphyrin-III C-methyltransferase: A8F97_20640.
7) Precorrin 2 <=> Sirohydrochlorin. Precorrin 2 + NAD+ <=> Sirohydrochlorin + NADH + H+ (R03947, EC 1.3.1.76). Catalysed by uroporphyrin-III C-methyltransferase / precorrin-2 dehydrogenase / sirohydrochlorin ferrochelatase: A8F97_01005, A8F97_21235.
8) Sirohydrochlorin <=> Siroheme. Siroheme + 2 H+ <=> Fe2+ + Sirohydrochlorin (R02864, EC 4.99.1.4). Catalysed by uroporphyrin-III C-methyltransferase / precorrin-2 dehydrogenase / sirohydrochlorin ferrochelatase: A8F97_01005, A8F97_21235.

Ubiquinone biosynthesis, O2-independent, prokaryotes, chorismate (+ polyprenyl-PP) => ubiquinol (module M00989, complete in this genome)
1) Chorismate <=> 4-Hydroxybenzoate. Reaction R01302 (A8F97_15315), as in step 1 of module M00117.
2) 4-Hydroxybenzoate + all-trans-Polyprenyl diphosphate <=> 4-Hydroxy-3-polyprenylbenzoate. Reaction R05000 (A8F97_15310), as in step 2 of module M00117.
3) 4-Hydroxy-3-polyprenylbenzoate <=> 2-Polyprenylphenol. Reaction R04985 (A8F97_20260, A8F97_11400), as in step 3 of module M00117.
4) 2-Polyprenylphenol <=> 2-Polyprenyl-6-hydroxyphenol. 2-Polyprenylphenol + Prephenate + Acceptor <=> 2-Polyprenyl-6-hydroxyphenol + Phenylpyruvate + CO2 + Reduced acceptor (R13439, EC 1.97.1.15). Catalysed by 2-(all-trans-polyprenyl)phenol 6-hydroxylase (prephenate) UbiU: A8F97_14865; 2-(all-trans-polyprenyl)phenol 6-hydroxylase (prephenate) UbiV: A8F97_14870.
5) 2-Polyprenyl-6-hydroxyphenol <=> 2-Polyprenyl-6-methoxyphenol. Reaction R08769 (A8F97_02590), as in step 5 of module M00117.
6) 2-Polyprenyl-6-methoxyphenol <=> 2-Methoxy-6-all-trans-polyprenyl-1,4-benzoquinol. 2-Polyprenyl-6-methoxyphenol + Prephenate + Acceptor <=> 2-Methoxy-6-all-trans-polyprenyl-1,4-benzoquinol + Phenylpyruvate + CO2 + Reduced acceptor (R13440, EC 1.97.1.15). Catalysed by 2-(all-trans-polyprenyl)phenol 6-hydroxylase (prephenate) UbiU: A8F97_14865; 2-(all-trans-polyprenyl)phenol 6-hydroxylase (prephenate) UbiV: A8F97_14870.
7) 2-Methoxy-6-all-trans-polyprenyl-1,4-benzoquinol <=> 5-Methoxy-2-methyl-3-(all-trans-polyprenyl)benzene-1,4-diol. Reaction R09737 (A8F97_20215), as in step 7 of module M00117.
8) 5-Methoxy-2-methyl-3-(all-trans-polyprenyl)benzene-1,4-diol <=> 3-Demethylubiquinol. 5-Methoxy-2-methyl-3-(all-trans-polyprenyl)benzene-1,4-diol + Prephenate + Acceptor <=> 3-Demethylubiquinol + Phenylpyruvate + CO2 + Reduced acceptor (R13441, EC 1.97.1.15). Catalysed by 2-(all-trans-polyprenyl)phenol 6-hydroxylase (prephenate) UbiU: A8F97_14865; 2-(all-trans-polyprenyl)phenol 6-hydroxylase (prephenate) UbiV: A8F97_14870.
9) 3-Demethylubiquinol <=> Ubiquinol. Reaction R12657 (A8F97_02590), as in step 9 of module M00117.

Shikimate pathway, phosphoenolpyruvate + erythrose-4P => chorismate (module M00022, complete in this genome)
1) Phosphoenolpyruvate + D-Erythrose 4-phosphate <=> 2-Dehydro-3-deoxy-D-arabino-heptonate 7-phosphate. Phosphoenolpyruvate + D-Erythrose 4-phosphate + H2O <=> 2-Dehydro-3-deoxy-D-arabino-heptonate 7-phosphate + Orthophosphate (R01826, EC 2.5.1.54). Catalysed by 3-deoxy-7-phosphoheptulonate synthase: A8F97_03300, A8F97_04825, A8F97_13270.
2) 2-Dehydro-3-deoxy-D-arabino-heptonate 7-phosphate <=> 3-Dehydroquinate. 2-Dehydro-3-deoxy-D-arabino-heptonate 7-phosphate <=> 3-Dehydroquinate + Orthophosphate (R03083, EC 4.2.3.4). Catalysed by 3-dehydroquinate synthase: A8F97_21180.
3) 3-Dehydroquinate <=> 3-Dehydroshikimate. 3-Dehydroquinate <=> 3-Dehydroshikimate + H2O (R03084, EC 4.2.1.10). Catalysed by 3-dehydroquinate dehydratase II: A8F97_17080.
4) 3-Dehydroshikimate <=> Shikimate. Shikimate + NADP+ <=> 3-Dehydroshikimate + NADPH + H+ (R02413, EC 1.1.1.25). Catalysed by shikimate dehydrogenase: A8F97_21665.
5) Shikimate <=> Shikimate 3-phosphate. ATP + Shikimate <=> ADP + Shikimate 3-phosphate (R02412, EC 2.7.1.71). Catalysed by shikimate kinase: A8F97_02090, A8F97_21175.
6) Shikimate 3-phosphate <=> 5-O-(1-Carboxyvinyl)-3-phosphoshikimate. Phosphoenolpyruvate + Shikimate 3-phosphate <=> Orthophosphate + 5-O-(1-Carboxyvinyl)-3-phosphoshikimate (R03460, EC 2.5.1.19). Catalysed by 3-phosphoshikimate 1-carboxyvinyltransferase: A8F97_08840.
7) 5-O-(1-Carboxyvinyl)-3-phosphoshikimate <=> Chorismate. 5-O-(1-Carboxyvinyl)-3-phosphoshikimate <=> Chorismate + Orthophosphate (R01714, EC 4.2.3.5). Catalysed by chorismate synthase: A8F97_11500.

Tryptophan biosynthesis, chorismate => tryptophan (module M00023, complete in this genome)
1) Chorismate <=> Anthranilate. Chorismate + Ammonia <=> Anthranilate + Pyruvate + H2O (R00985, EC 4.1.3.27). Catalysed by anthranilate synthase component I: A8F97_07100; anthranilate synthase component II: A8F97_07105. Alternatively: Chorismate + L-Glutamine <=> Anthranilate + Pyruvate + L-Glutamate (R00986, EC 4.1.3.27). Catalysed by anthranilate synthase component I: A8F97_07100; anthranilate synthase component II: A8F97_07105.
2) Anthranilate <=> N-(5-Phospho-D-ribosyl)anthranilate. N-(5-Phospho-D-ribosyl)anthranilate + Diphosphate <=> Anthranilate + 5-Phospho-alpha-D-ribose 1-diphosphate (R01073, EC 2.4.2.18). Catalysed by anthranilate phosphoribosyltransferase: A8F97_07110.
3) N-(5-Phospho-D-ribosyl)anthranilate <=> 1-(2-Carboxyphenylamino)-1-deoxy-D-ribulose 5-phosphate (R03509, EC 5.3.1.24). Catalysed by indole-3-glycerol phosphate synthase / phosphoribosylanthranilate isomerase: A8F97_07115.
4) 1-(2-Carboxyphenylamino)-1-deoxy-D-ribulose 5-phosphate <=> Indoleglycerol phosphate. 1-(2-Carboxyphenylamino)-1-deoxy-D-ribulose 5-phosphate <=> Indoleglycerol phosphate + CO2 + H2O (R03508, EC 4.1.1.48). Catalysed by indole-3-glycerol phosphate synthase / phosphoribosylanthranilate isomerase: A8F97_07115.
5) Indoleglycerol phosphate <=> L-Tryptophan. L-Serine + Indoleglycerol phosphate <=> L-Tryptophan + D-Glyceraldehyde 3-phosphate + H2O (R02722, EC 4.2.1.20). Catalysed by tryptophan synthase alpha chain: A8F97_07125; tryptophan synthase beta chain: A8F97_07120.

Glyoxylate cycle (module M00012, complete in this genome)
1) Acetyl-CoA + Oxaloacetate <=> Citrate. Citrate + CoA <=> Acetyl-CoA + H2O + Oxaloacetate (R00351, EC 2.3.3.1). Catalysed by citrate synthase: A8F97_03155, A8F97_21060.
2) Citrate <=> cis-Aconitate. Citrate <=> cis-Aconitate + H2O (R01325, EC 4.2.1.3). Catalysed by aconitate hydratase: A8F97_05400; aconitate hydratase 2 / 2-methylisocitrate dehydratase: A8F97_22800.
3) cis-Aconitate <=> Isocitrate. Isocitrate <=> cis-Aconitate + H2O (R01900, EC 4.2.1.3). Catalysed by aconitate hydratase: A8F97_05400; aconitate hydratase 2 / 2-methylisocitrate dehydratase: A8F97_22800.
4) Isocitrate <=> Glyoxylate. Isocitrate <=> Succinate + Glyoxylate (R00479, EC 4.1.3.1). Catalysed by isocitrate/methylisocitrate lyase: A8F97_21715.
5) Acetyl-CoA + Glyoxylate <=> (S)-Malate. (S)-Malate + CoA <=> Acetyl-CoA + H2O + Glyoxylate (R00472, EC 2.3.3.9). Catalysed by malate synthase: A8F97_21710.
6) (S)-Malate <=> Oxaloacetate. (S)-Malate + NAD+ <=> Oxaloacetate + NADH + H+ (R00342, EC 1.1.1.37). Catalysed by malate dehydrogenase: A8F97_15020.

Threonine biosynthesis, aspartate => homoserine => threonine (module M00018, complete in this genome)
1) L-Aspartate <=> 4-Phospho-L-aspartate. ATP + L-Aspartate <=> ADP + 4-Phospho-L-aspartate (R00480, EC 2.7.2.4). Catalysed by aspartate kinase: A8F97_21765; bifunctional aspartokinase / homoserine dehydrogenase 1: A8F97_22180; bifunctional aspartokinase / homoserine dehydrogenase 2: A8F97_17465.
2) 4-Phospho-L-aspartate <=> L-Aspartate 4-semialdehyde. L-Aspartate 4-semialdehyde + Orthophosphate + NADP+ <=> 4-Phospho-L-aspartate + NADPH + H+ (R02291, EC 1.2.1.11). Catalysed by aspartate-semialdehyde dehydrogenase: A8F97_20795.
3) L-Aspartate 4-semialdehyde <=> L-Homoserine. L-Homoserine + NAD+ <=> L-Aspartate 4-semialdehyde + NADH + H+ (R01773, EC 1.1.1.3). Catalysed by bifunctional aspartokinase / homoserine dehydrogenase 1: A8F97_22180; bifunctional aspartokinase / homoserine dehydrogenase 2: A8F97_17465. Alternatively: L-Homoserine + NADP+ <=> L-Aspartate 4-semialdehyde + NADPH + H+ (R01775, EC 1.1.1.3). Catalysed by bifunctional aspartokinase / homoserine dehydrogenase 1: A8F97_22180; bifunctional aspartokinase / homoserine dehydrogenase 2: A8F97_17465.
4) L-Homoserine <=> O-Phospho-L-homoserine. ATP + L-Homoserine <=> ADP + O-Phospho-L-homoserine (R01771, EC 2.7.1.39). Catalysed by homoserine kinase: A8F97_22185.
5) O-Phospho-L-homoserine <=> L-Threonine. O-Phospho-L-homoserine + H2O <=> L-Threonine + Orthophosphate (R01466, EC 4.2.3.1). Catalysed by threonine synthase: A8F97_22190.

Pantothenate biosynthesis, valine/L-aspartate => pantothenate (module M00119, complete in this genome)
1) L-Valine <=> 3-Methyl-2-oxobutanoic acid. Reaction R01214 (A8F97_20385), as in step 5 of module M00019.
2) 3-Methyl-2-oxobutanoic acid <=> 2-Dehydropantoate. 5,10-Methylenetetrahydrofolate + 3-Methyl-2-oxobutanoic acid + H2O <=> Tetrahydrofolate + 2-Dehydropantoate (R01226, EC 2.1.2.11). Catalysed by 3-methyl-2-oxobutanoate hydroxymethyltransferase: A8F97_13095.
3) 2-Dehydropantoate <=> (R)-Pantoate. (R)-Pantoate + NADP+ <=> 2-Dehydropantoate + NADPH + H+ (R02472, EC 1.1.1.169). Catalysed by 2-dehydropantoate 2-reductase: A8F97_02270.
4) New starting compound: L-Aspartate <=> beta-Alanine. L-Aspartate <=> beta-Alanine + CO2 (R00489, EC 4.1.1.11). Catalysed by aspartate 1-decarboxylase: A8F97_13105.
5) (R)-Pantoate + beta-Alanine <=> Pantothenate. ATP + (R)-Pantoate + beta-Alanine <=> AMP + Diphosphate + Pantothenate (R02473, EC 6.3.2.1). Catalysed by pantoate--beta-alanine ligase: A8F97_13100.

Leucine biosynthesis, 2-oxoisovalerate => 2-oxoisocaproate (module M00432, complete in this genome)
1) 3-Methyl-2-oxobutanoic acid + Acetyl-CoA <=> alpha-Isopropylmalate. alpha-Isopropylmalate + CoA <=> Acetyl-CoA + 3-Methyl-2-oxobutanoic acid + H2O (R01213, EC 2.3.3.13). Catalysed by 2-isopropylmalate synthase: A8F97_22530.
2) alpha-Isopropylmalate <=> (2R,3S)-3-Isopropylmalate. alpha-Isopropylmalate <=> 2-Isopropylmaleate + H2O (R03968, EC 4.2.1.33). Catalysed by 3-isopropylmalate/(R)-2-methylmalate dehydratase large subunit: A8F97_12405, A8F97_22520; 3-isopropylmalate/(R)-2-methylmalate dehydratase small subunit: A8F97_12400, A8F97_22515. Then: (2R,3S)-3-Isopropylmalate <=> 2-Isopropylmaleate + H2O (R04001, EC 4.2.1.33). Catalysed by 3-isopropylmalate/(R)-2-methylmalate dehydratase large subunit: A8F97_12405, A8F97_22520; 3-isopropylmalate/(R)-2-methylmalate dehydratase small subunit: A8F97_12400, A8F97_22515.
3) (2R,3S)-3-Isopropylmalate => 4-Methyl-2-oxopentanoate. (2R,3S)-3-Isopropylmalate + NAD+ <=> (2S)-2-Isopropyl-3-oxosuccinate + NADH + H+ (R04426, EC 1.1.1.85). Catalysed by 3-isopropylmalate dehydrogenase: A8F97_22525. Then: 4-Methyl-2-oxopentanoate + CO2 <=> (2S)-2-Isopropyl-3-oxosuccinate (R01652). Non-enzymatic.

dTDP-L-Rha biosynthesis, Glc-1P => dTDP-L-Rha (module M00793, complete in this genome)
1) D-Glucose 1-phosphate <=> dTDP-glucose. dTTP + D-Glucose 1-phosphate <=> Diphosphate + dTDP-glucose (R02328, EC 2.7.7.24). Catalysed by glucose-1-phosphate thymidylyltransferase: A8F97_03585.
2) dTDP-glucose <=> dTDP-4-oxo-6-deoxy-D-glucose. dTDP-glucose <=> dTDP-4-oxo-6-deoxy-D-glucose + H2O (R06513, EC 4.2.1.46). Catalysed by dTDP-glucose 4,6-dehydratase: A8F97_20490.
3) dTDP-4-oxo-6-deoxy-D-glucose <=> dTDP-4-dehydro-beta-L-rhamnose (R06514, EC 5.1.3.13). Catalysed by dTDP-4-dehydrorhamnose 3,5-epimerase: A8F97_03580.
